A KEGG organism pathway
Organism: Corynebacterium diphtheriae HC04 (Prokaryotes > Bacteria > Actinomycetota > Corynebacterium)
Genes are placed on KEGG's reference pathway by orthology. The organism may not use every step.

Reaction sequence 1:
Step 1: Pyruvate => (S)-2-Acetolactate. (S)-2-Acetolactate + CO2 <=> 2 Pyruvate (R00226, EC 2.2.1.6). Catalysed by acetolactate synthase I/II/III large subunit: ilvB (CDHC04_1015); acetolactate synthase I/III small subunit: ilvN (CDHC04_1016).
Step 2: (S)-2-Acetolactate <=> 3-Hydroxy-3-methyl-2-oxobutanoic acid (R05071, EC 1.1.1.86). Catalysed by ketol-acid reductoisomerase: ilvC (CDHC04_1017).
Step 3: 3-Hydroxy-3-methyl-2-oxobutanoic acid => (R)-2,3-Dihydroxy-3-methylbutanoate. (R)-2,3-Dihydroxy-3-methylbutanoate + NADP+ <=> 3-Hydroxy-3-methyl-2-oxobutanoic acid + NADPH + H+ (R04440, EC 1.1.1.86). Catalysed by ketol-acid reductoisomerase: ilvC.
- Alternative to steps 2-3: (S)-2-Acetolactate => (R)-2,3-Dihydroxy-3-methylbutanoate. (R)-2,3-Dihydroxy-3-methylbutanoate + NADP+ <=> (S)-2-Acetolactate + NADPH + H+ (R04439, EC 1.1.1.86). Catalysed by ketol-acid reductoisomerase: ilvC.
Step 4: (R)-2,3-Dihydroxy-3-methylbutanoate => 3-Methyl-2-oxobutanoic acid. (R)-2,3-Dihydroxy-3-methylbutanoate <=> 3-Methyl-2-oxobutanoic acid + H2O (R04441, EC 4.2.1.9). Catalysed by dihydroxy-acid dehydratase: ilvD (CDHC04_1013).
Step 5: 3-Methyl-2-oxobutanoic acid <=> L-Valine. L-Valine + 2-Oxoglutarate <=> 3-Methyl-2-oxobutanoic acid + L-Glutamate (R01214, EC 2.6.1.42). Catalysed by branched-chain amino acid aminotransferase: ilvE (CDHC04_1548).
Step 6: New starting compound: 2-Oxobutanoate => (S)-2-Aceto-2-hydroxybutanoate. Pyruvate + 2-Oxobutanoate <=> (S)-2-Aceto-2-hydroxybutanoate + CO2 (R08648, EC 2.2.1.6). Catalysed by acetolactate synthase I/II/III large subunit: ilvB; acetolactate synthase I/III small subunit: ilvN.
Step 7: (S)-2-Aceto-2-hydroxybutanoate <=> (R)-3-Hydroxy-3-methyl-2-oxopentanoate (R05069, EC 1.1.1.86). Catalysed by ketol-acid reductoisomerase: ilvC.
Step 8: (R)-3-Hydroxy-3-methyl-2-oxopentanoate => (R)-2,3-Dihydroxy-3-methylpentanoate. (R)-2,3-Dihydroxy-3-methylpentanoate + NADP+ <=> (R)-3-Hydroxy-3-methyl-2-oxopentanoate + NADPH + H+ (R05068, EC 1.1.1.86). Catalysed by ketol-acid reductoisomerase: ilvC.
Step 9: (R)-2,3-Dihydroxy-3-methylpentanoate => (S)-3-Methyl-2-oxopentanoic acid. (R)-2,3-Dihydroxy-3-methylpentanoate <=> (S)-3-Methyl-2-oxopentanoic acid + H2O (R05070, EC 4.2.1.9). Catalysed by dihydroxy-acid dehydratase: ilvD.
Step 10: (S)-3-Methyl-2-oxopentanoic acid <=> L-Isoleucine. L-Isoleucine + 2-Oxoglutarate <=> (S)-3-Methyl-2-oxopentanoic acid + L-Glutamate (R02199, EC 2.6.1.42). Catalysed by branched-chain amino acid aminotransferase: ilvE.

Reaction sequence 2:
Step 1: Oxaloacetate + Acetyl-CoA => Citrate. Citrate + CoA <=> Acetyl-CoA + H2O + Oxaloacetate (R00351, EC 2.3.3.1). Catalysed by citrate synthase: gltA (CDHC04_0713).
Step 2: Citrate => Isocitrate. Citrate <=> cis-Aconitate + H2O (R01325, EC 4.2.1.3). Catalysed by aconitate hydratase A / 2-methylisocitrate dehydratase: acn (CDHC04_1194). Then: Isocitrate <=> cis-Aconitate + H2O (R01900, EC 4.2.1.3). Catalysed by aconitate hydratase A / 2-methylisocitrate dehydratase: acn. Alternatively: Citrate <=> Isocitrate (R01324, EC 4.2.1.3). Catalysed by aconitate hydratase A / 2-methylisocitrate dehydratase: acn.
Step 3: Isocitrate => 2-Oxoglutarate. Isocitrate + NADP+ <=> Oxalosuccinate + NADPH + H+ (R01899, EC 1.1.1.42). Catalysed by isocitrate dehydrogenase: icd (CDHC04_0538). Then: Oxalosuccinate <=> 2-Oxoglutarate + CO2 (R00268, EC 1.1.1.42). Catalysed by isocitrate dehydrogenase: icd. Alternatively: Isocitrate + NADP+ <=> 2-Oxoglutarate + CO2 + NADPH + H+ (R00267, EC 1.1.1.42). Catalysed by isocitrate dehydrogenase: icd.

Reaction sequence 3:
Step 1: L-Glutamate => N-Acetyl-L-glutamate. Acetyl-CoA + L-Glutamate <=> CoA + N-Acetyl-L-glutamate (R00259, EC 2.3.1.1). Catalysed by glutamate N-acetyltransferase / amino-acid N-acetyltransferase: argJ (CDHC04_1083); N-acetylglutamate synthase: CDHC04_1967.
Step 2: N-Acetyl-L-glutamate => N-Acetyl-L-glutamate 5-phosphate. ATP + N-Acetyl-L-glutamate <=> ADP + N-Acetyl-L-glutamate 5-phosphate (R02649, EC 2.7.2.8). Catalysed by acetylglutamate kinase: argB (CDHC04_1084).
Step 3: N-Acetyl-L-glutamate 5-phosphate => N-Acetyl-L-glutamate 5-semialdehyde. N-Acetyl-L-glutamate 5-semialdehyde + Orthophosphate + NADP+ <=> N-Acetyl-L-glutamate 5-phosphate + NADPH + H+ (R03443, EC 1.2.1.38). Catalysed by N-acetyl-gamma-glutamyl-phosphate reductase: CDHC04_1082.
Step 4: N-Acetyl-L-glutamate 5-semialdehyde => N-Acetylornithine. N-Acetylornithine + 2-Oxoglutarate <=> N-Acetyl-L-glutamate 5-semialdehyde + L-Glutamate (R02283, EC 2.6.1.11). Catalysed by acetylornithine/N-succinyldiaminopimelate aminotransferase: argD (CDHC04_1085).
Step 5: N-Acetylornithine => L-Ornithine. N-Acetylornithine + L-Glutamate <=> L-Ornithine + N-Acetyl-L-glutamate (R02282, EC 2.3.1.35). Catalysed by glutamate N-acetyltransferase / amino-acid N-acetyltransferase: argJ.

Reaction sequence 4:
Step 1: 3-Methyl-2-oxobutanoic acid + Acetyl-CoA => alpha-Isopropylmalate. alpha-Isopropylmalate + CoA <=> Acetyl-CoA + 3-Methyl-2-oxobutanoic acid + H2O (R01213, EC 2.3.3.13). Catalysed by 2-isopropylmalate synthase: leuA (CDHC04_0183).
Step 2: alpha-Isopropylmalate => (2R,3S)-3-Isopropylmalate. alpha-Isopropylmalate <=> 2-Isopropylmaleate + H2O (R03968, EC 4.2.1.33). Catalysed by 3-isopropylmalate/(R)-2-methylmalate dehydratase large subunit: leuC (CDHC04_1043); 3-isopropylmalate/(R)-2-methylmalate dehydratase small subunit: leuD (CDHC04_1044). Then: (2R,3S)-3-Isopropylmalate <=> 2-Isopropylmaleate + H2O (R04001, EC 4.2.1.33). Catalysed by 3-isopropylmalate/(R)-2-methylmalate dehydratase large subunit: leuC; 3-isopropylmalate/(R)-2-methylmalate dehydratase small subunit: leuD.
Step 3: (2R,3S)-3-Isopropylmalate => 4-Methyl-2-oxopentanoate. (2R,3S)-3-Isopropylmalate + NAD+ <=> (2S)-2-Isopropyl-3-oxosuccinate + NADH + H+ (R04426, EC 1.1.1.85). Catalysed by 3-isopropylmalate dehydrogenase: leuB (CDHC04_1022). Then: 4-Methyl-2-oxopentanoate + CO2 <=> (2S)-2-Isopropyl-3-oxosuccinate (R01652). Non-enzymatic.

Reaction sequence 5 (genes listed for only part of it):
Step 1: Pyruvate => (R)-2-Methylmalate. Reaction R07399. No gene is listed for this step.
Step 2: (R)-2-Methylmalate => 2-Methylmaleate. (R)-2-Methylmalate <=> 2-Methylmaleate + H2O (R03896, EC 4.2.1.35). Catalysed by 3-isopropylmalate/(R)-2-methylmalate dehydratase large subunit: leuC; 3-isopropylmalate/(R)-2-methylmalate dehydratase small subunit: leuD.
Step 3: 2-Methylmaleate => D-erythro-3-Methylmalate. 2-Methylmaleate + H2O <=> D-erythro-3-Methylmalate (R03898, EC 4.2.1.35). Catalysed by 3-isopropylmalate/(R)-2-methylmalate dehydratase large subunit: leuC; 3-isopropylmalate/(R)-2-methylmalate dehydratase small subunit: leuD.
Step 4: D-erythro-3-Methylmalate => 2-Oxobutanoate. 2-Oxobutanoate + CO2 + NADH + H+ <=> D-erythro-3-Methylmalate + NAD+ (R00994, EC 1.1.1.85). Catalysed by 3-isopropylmalate dehydrogenase: leuB.

Further reactions:
- L-Aspartate => 4-Phospho-L-aspartate. ATP + L-Aspartate <=> ADP + 4-Phospho-L-aspartate (R00480, EC 2.7.2.4). Catalysed by aspartate kinase: lysC (CDHC04_0193).
- 4-Phospho-L-aspartate => L-Aspartate 4-semialdehyde. L-Aspartate 4-semialdehyde + Orthophosphate + NADP+ <=> 4-Phospho-L-aspartate + NADPH + H+ (R02291, EC 1.2.1.11). Catalysed by aspartate-semialdehyde dehydrogenase: CDHC04_0195.
- 2-Oxoglutarate <=> L-Glutamate. L-Alanine + 2-Oxoglutarate <=> Pyruvate + L-Glutamate (R00258, EC 2.6.1.2). Catalysed by alanine-synthesizing transaminase: alaT (CDHC04_2060).
- 2-Oxoglutarate => Succinyl-CoA. 2-Oxoglutarate + CoA + NAD+ <=> Succinyl-CoA + CO2 + NADH + H+ (R08549, EC 1.2.1.105). Catalysed by dihydrolipoyl dehydrogenase: lpd (CDHC04_0278); multifunctional 2-oxoglutarate metabolism enzyme: sucA (CDHC04_0916).
- 2-Oxoadipate => Glutaryl-CoA. 2-Oxoadipate + CoA + NAD+ <=> Glutaryl-CoA + CO2 + NADH + H+ (R01933, EC 1.2.1.-). Catalysed by dihydrolipoyl dehydrogenase: lpd.
- Pyruvate => Acetyl-CoA. Pyruvate + CoA + NAD+ <=> Acetyl-CoA + CO2 + NADH + H+ (R00209, EC 1.2.1.104). Catalysed by pyruvate dehydrogenase E1 component: aceE (CDHC04_1585); dihydrolipoyl dehydrogenase: lpd; pyruvate dehydrogenase E2 component (dihydrolipoyllysine-residue acetyltransferase): sucB (CDHC04_1551).
- (S)-2-Acetolactate => (R)-Acetoin. (S)-2-Acetolactate <=> (R)-Acetoin + CO2 (R02948, EC 4.1.1.5). Catalysed by acetolactate decarboxylase: alsD (CDHC04_0904).
- 3-Methyl-2-oxobutanoic acid => 2-Methylpropanoyl-CoA. 3-Methyl-2-oxobutanoic acid + CoA + NAD+ <=> 2-Methylpropanoyl-CoA + CO2 + NADH + H+ (R01210, EC 1.2.1.25). Catalysed by dihydrolipoyl dehydrogenase: lpd.
- 2-Oxobutanoate <=> (S)-2-Aminobutanoate. (S)-2-Aminobutanoate + 2-Oxoglutarate <=> 2-Oxobutanoate + L-Glutamate (R10991, EC 2.6.1.42). Catalysed by branched-chain amino acid aminotransferase: ilvE.
- (S)-3-Methyl-2-oxopentanoic acid => (S)-2-Methylbutanoyl-CoA. (S)-3-Methyl-2-oxopentanoic acid + CoA + NAD+ <=> (S)-2-Methylbutanoyl-CoA + CO2 + NADH + H+ (R03171, EC 1.2.1.25). Catalysed by dihydrolipoyl dehydrogenase: lpd.
- alpha-Isopropylmalate => (2R,3S)-3-Isopropylmalate. (2R,3S)-3-Isopropylmalate <=> alpha-Isopropylmalate (R10170, EC 4.2.1.33). Catalysed by 3-isopropylmalate/(R)-2-methylmalate dehydratase large subunit: leuC; 3-isopropylmalate/(R)-2-methylmalate dehydratase small subunit: leuD.
- (2R,3S)-3-Isopropylmalate => 4-Methyl-2-oxopentanoate. (2R,3S)-3-Isopropylmalate + NAD+ <=> 4-Methyl-2-oxopentanoate + CO2 + NADH + H+ (R10052, EC 1.1.1.85). Catalysed by 3-isopropylmalate dehydrogenase: leuB.
- 4-Methyl-2-oxopentanoate <=> L-Leucine. L-Leucine + 2-Oxoglutarate <=> 4-Methyl-2-oxopentanoate + L-Glutamate (R01090, EC 2.6.1.42). Catalysed by branched-chain amino acid aminotransferase: ilvE.
- 4-Methyl-2-oxopentanoate => 3-Methylbutanoyl-CoA. 4-Methyl-2-oxopentanoate + CoA + NAD+ <=> 3-Methylbutanoyl-CoA + CO2 + NADH + H+ (R01651, EC 1.2.1.25). Catalysed by dihydrolipoyl dehydrogenase: lpd.
- 2-(2'-Methylthio)ethylmalic acid <=> 3-(2'-Methylthio)ethylmalic acid (R08620, EC 4.2.1.170). Catalysed by 3-isopropylmalate/(R)-2-methylmalate dehydratase large subunit: leuC.
- Links 2-Oxo-5-methylthiopentanoic acid and Homomethionine. 2-Oxo-5-methylthiopentanoic acid + L-Amino acid <=> Homomethionine + 2-Oxo acid (R08622, EC 2.6.1.-). Catalysed by branched-chain amino acid aminotransferase: ilvE.
- 2-(3'-Methylthio)propylmalic acid <=> 3-(3'-Methylthio)propylmalic acid (R08624, EC 4.2.1.170). Catalysed by 3-isopropylmalate/(R)-2-methylmalate dehydratase large subunit: leuC.
- Links 2-Oxo-6-methylthiohexanoic acid and Dihomomethionine. 2-Oxo-6-methylthiohexanoic acid + L-Amino acid <=> Dihomomethionine + 2-Oxo acid (R08626, EC 2.6.1.-). Catalysed by branched-chain amino acid aminotransferase: ilvE.
- 2-(4'-Methylthio)butylmalic acid <=> 3-(4'-Methylthio)butylmalic acid (R08628, EC 4.2.1.170). Catalysed by 3-isopropylmalate/(R)-2-methylmalate dehydratase large subunit: leuC.
- 2-(5'-Methylthio)pentylmalic acid <=> 3-(5'-Methylthio)pentylmalic acid (R08634, EC 4.2.1.170). Catalysed by 3-isopropylmalate/(R)-2-methylmalate dehydratase large subunit: leuC.
- 2-(6'-Methylthio)hexylmalic acid <=> 3-(6'-Methylthio)hexylmalic acid (R08641, EC 4.2.1.170). Catalysed by 3-isopropylmalate/(R)-2-methylmalate dehydratase large subunit: leuC.
- 2-(7'-Methylthio)heptylmalic acid <=> 3-(7'-Methylthio)heptylmalic acid (R08645, EC 4.2.1.170). Catalysed by 3-isopropylmalate/(R)-2-methylmalate dehydratase large subunit: leuC.

The pathway described above: 2-Oxocarboxylic acid metabolism - Corynebacterium diphtheriae HC04
KEGG pathway cda01210
Class: Pathway map

2-Oxocarboxylic acids, also called 2-oxo acids and alpha-keto acids, are the most elementary set of metabolites that includes pyruvate (2-oxopropanoate), 2-oxobutanoate, oxaloacetate (2-oxosuccinate) and 2-oxoglutarate. This diagram illustrates the architecture of chain extension and modification reaction modules for 2-oxocarboxylic acids. The chain extension module RM001 is a tricarboxylic pathway where acetyl-CoA derived carbon is used to extend the chain length by one. The chain modification modules RM002 (including RM032) and RM033, together with a reductive amination step (RC00006 or RC00036), generate basic and branched-chain amino acids, respectively. The modification module RM030 is used in the biosynthesis of glucosinolates, a class of plant secondary metabolites, for conversion to oxime followed by addition of thio-glucose moiety. Furthermore, the chain extension from 2-oxoadipate to 2-oxosuberate is followed by coenzyme B biosynthesis in methonogenic archaea.

Modules complete in this genome:
- Valine/isoleucine biosynthesis, pyruvate => valine / 2-oxobutanoate => isoleucine (M00019)
- Ornithine biosynthesis, glutamate => ornithine (M00028)
- Citrate cycle, first carbon oxidation, oxaloacetate => 2-oxoglutarate (M00010)
- Citrate cycle, second carbon oxidation, 2-oxoglutarate => oxaloacetate (M00011)
- Leucine biosynthesis, 2-oxoisovalerate => 2-oxoisocaproate (M00432)
- Pyruvate oxidation, pyruvate => acetyl-CoA (M00307)
